De Novo Triacylglycerol Biosynthesis TG(i-20:0/a-13:0/20:0) (PW165684)

Organism: Bos taurus
Category: Metabolic
Propagated by homology from PW041127

Summary
A triglyceride (TG, triacylglycerol, TAG, or triacylglyceride) is an ester derived from glycerol and three fatty acids. Triglycerides are the main constituents of body fat in humans and other animals, as well as vegetable fat. They are also present in the blood to enable the bidirectional transference of adipose fat and blood glucose from the liver, and are a major component of human skin oils. (Wikipedia) De novo biosynthesis of triglycerides is also known as the phosphatidic acid pathway, and it is mainly associated with the liver and adipose tissue. All membrane-localized enzymes are coloured dark green in the image. First, dihydroxyacetone phosphate (or glycerone phosphate) from glycolysis is used by the cytosolic enzyme glycerol-3-phosphate dehydrogenase [NAD(+)] to synthesize sn-glycerol 3-phosphate. Second, the mitochondrial outer membrane enzyme glycerol-3-phosphate acyltransferase esterifies an acyl-group to the sn-1 position of sn-glycerol 3-phosphate to form 1-acyl-sn-glycerol 3-phosphate (lysophosphatidic acid or LPA). The next three steps are localized to the endoplasmic reticulum membrane. The enzyme 1-acyl-sn-glycerol-3-phosphate acyltransferase converts LPA into phosphatidic acid (1,2-diacyl-sn-glycerol 3-phosphate) by esterifying an acyl-group to the sn-2 position of the glycerol backbone. Next, magnesium-dependent phosphatidate phosphatase catalyzes the conversion of phosphatidic acid into diacylglycerol. Last, the enzyme diacylglycerol O-acyltransferase synthesizes triacylglycerol from diacylglycerol and a fatty acyl-CoA.

Reactions among these elements
1. Dihydroxyacetone phosphate + NADH => Glycerol 3-phosphate + NAD; enzyme: Glycerol-3-phosphate dehydrogenase [NAD(+)], cytoplasmic (GPD1)
2. Isoeicosanoyl-CoA + Glycerol 3-phosphate => Coenzyme A + LysoPA(i-20:0/0:0); enzyme: Glycerol-3-phosphate acyltransferase (GNPAT)
3. LysoPA(i-20:0/0:0) + Anteisotridecanoyl-CoA => Coenzyme A + PA(i-20:0/a-13:0); enzyme: 1-Acyl-sn-glycerol-3-phosphate acyltransferase (AGPAT1)
4. PA(i-20:0/a-13:0) + Water => DG(i-20:0/a-13:0/0:0) + Phosphate; enzyme: Phosphatidate phosphatase
5. DG(i-20:0/a-13:0/0:0) + Eicosanoyl-CoA => TG(i-20:0/a-13:0/20:0) + Coenzyme A; enzyme: Diacylglycerol O-acyltransferase

Proteins
Glycerol-3-phosphate dehydrogenase [NAD(+)], cytoplasmic (GPD1, Q5EA88)

Metabolites
Anteisotridecanoyl-CoA; Coenzyme A; DG(i-20:0/a-13:0/0:0); Dihydroxyacetone phosphate; Eicosanoyl-CoA; Glycerol 3-phosphate; Hydrogen Ion; Isoeicosanoyl-CoA; LysoPA(i-20:0/0:0); NAD; NADH; PA(i-20:0/a-13:0); Phosphate; TG(i-20:0/a-13:0/20:0); Water